A KEGG organism pathway
Organism: Panicum virgatum (switchgrass) (Eukaryotes > Plants > Monocots > Grass family) (part 3 of 6)
Projected from a reference pathway through KEGG orthologs, so not all of it need apply to this organism.

[Reaction sequence 31]
1) Dimethylallyl diphosphate + Isopentenyl diphosphate <=> Geranyl diphosphate. Dimethylallyl diphosphate + Isopentenyl diphosphate <=> Diphosphate + Geranyl diphosphate (R01658, EC 2.5.1.1). Catalysed by farnesyl diphosphate synthase: 120642039, 120643154, 120664764, 120673148, 120673149, 120675362, 120675363, 120680543, 120683742, 120697960, 120707761, 120707763; geranylgeranyl diphosphate synthase, type II: 120656753, 120661786, 120692740, 120706338, 120710512, 120712082, 120712095; geranyl diphosphate synthase: 120668443, 120677824, 120704223, 120711675.
2) Geranyl diphosphate + Isopentenyl diphosphate <=> trans,trans-Farnesyl diphosphate. Geranyl diphosphate + Isopentenyl diphosphate <=> Diphosphate + trans,trans-Farnesyl diphosphate (R02003, EC 2.5.1.10). Catalysed by farnesyl diphosphate synthase: 120642039, 120643154, 120664764, 120673148, 120673149, 120675362, 120675363, 120680543, 120683742, 120697960, 120707761, 120707763; geranylgeranyl diphosphate synthase, type II: 120656753, 120661786, 120692740, 120706338, 120710512, 120712082, 120712095.
3) trans,trans-Farnesyl diphosphate + Isopentenyl diphosphate <=> Geranylgeranyl diphosphate. trans,trans-Farnesyl diphosphate + Isopentenyl diphosphate <=> Diphosphate + Geranylgeranyl diphosphate (R02061, EC 2.5.1.29). Catalysed by geranylgeranyl diphosphate synthase, type II: 120656753, 120661786, 120692740, 120706338, 120710512, 120712082, 120712095.

[Reaction sequence 32]
1) Chorismate <=> Prephenate (R01715, EC 5.4.99.5). Catalysed by chorismate mutase: 120654848, 120673343, 120679941, 120708151.
2) Prephenate <=> L-Arogenate. Oxaloacetate + L-Arogenate <=> L-Aspartate + Prephenate (R01731, EC 2.6.1.78). Catalysed by bifunctional aspartate aminotransferase and glutamate/aspartate-prephenate aminotransferase: 120665372, 120698586.
3) L-Arogenate <=> L-Tyrosine. L-Arogenate + NADP+ <=> L-Tyrosine + CO2 + NADPH + H+ (R00733, EC 1.3.1.78). Catalysed by arogenate dehydrogenase (NADP+), plant: 120668758, 120668760, 120670683, 120703645, 120704437, 120704440.

[Reaction sequence 33]
1) Naringenin <=> Dihydrokaempferol. Naringenin + 2-Oxoglutarate + Oxygen <=> Dihydrokaempferol + Succinate + CO2 (R02444, EC 1.14.11.9). Catalysed by naringenin 3-dioxygenase: 120642073, 120683857.
2) Dihydrokaempferol <=> cis-3,4-Leucopelargonidin. cis-3,4-Leucopelargonidin + NADP+ <=> Dihydrokaempferol + NADPH + H+ (R03123, EC 1.1.1.219). Catalysed by bifunctional dihydroflavonol 4-reductase/flavanone 4-reductase: 120676859, 120707535.
3) cis-3,4-Leucopelargonidin <=> Pelargonidin. cis-3,4-Leucopelargonidin + 2-Oxoglutarate + Oxygen <=> Pelargonidin + Succinate + CO2 + 2 H2O (R04276, EC 1.14.20.4). Catalysed by anthocyanidin synthase: 120705980.

[Reaction sequence 34]
1) L-Serine <=> O-Acetyl-L-serine. L-Serine + Acetyl-CoA <=> O-Acetyl-L-serine + CoA (R00586, EC 2.3.1.30). Catalysed by serine O-acetyltransferase: 120646991, 120647406, 120664825, 120673878, 120691052, 120692762, 120698022, 120707863.
2) O-Acetyl-L-serine + Hydrogen sulfide <=> L-Cysteine. O-Acetyl-L-serine + Hydrogen sulfide <=> L-Cysteine + Acetate (R00897, EC 2.5.1.47). Catalysed by cysteine synthase: 120640969, 120651289, 120655127, 120667018, 120670727, 120670728, 120676501, 120682644, 120691253, 120702619, 120702630, 120706325, 120709409; L-3-cyanoalanine synthase/ cysteine synthase: 120639762, 120682197.

[Reaction sequence 35]
1) Homogentisate + all-trans-Nonaprenyl diphosphate <=> 2-Methyl-6-solanyl-1,4-benzoquinol. Homogentisate + all-trans-Nonaprenyl diphosphate <=> 2-Methyl-6-solanyl-1,4-benzoquinol + Diphosphate + CO2 (R08782, EC 2.5.1.117). Catalysed by homogentisate solanesyltransferase: 120656371, 120661772, 120692591, 120707832.
2) 2-Methyl-6-solanyl-1,4-benzoquinol <=> Plastoquinol-9. S-Adenosyl-L-methionine + 2-Methyl-6-solanyl-1,4-benzoquinol <=> S-Adenosyl-L-homocysteine + Plastoquinol-9 (R10709, EC 2.1.1.295). Catalysed by MPBQ/MSBQ methyltransferase: 120666941, 120684537, 120684538, 120685323, 120686264, 120700139.

[Reaction sequence 36 (genes listed for only part of it)]
1) trans,trans-Farnesyl diphosphate <=> Presqualene diphosphate. 2 trans,trans-Farnesyl diphosphate <=> Diphosphate + Presqualene diphosphate (R00702, EC 2.5.1.21). Catalysed by farnesyl-diphosphate farnesyltransferase: 120649394, 120688373.
2) Presqualene diphosphate <=> Squalene. Presqualene diphosphate + NADPH + H+ <=> Diphosphate + Squalene + NADP+ (R02872, EC 2.5.1.21). Catalysed by farnesyl-diphosphate farnesyltransferase: 120649394, 120688373.
3) Squalene <=> (S)-2,3-Epoxysqualene. Squalene + Oxygen + [Reduced NADPH---hemoprotein reductase] <=> (S)-2,3-Epoxysqualene + [Oxidized NADPH---hemoprotein reductase] + H2O (R02874, EC 1.14.14.17). Catalysed by squalene monooxygenase: 120646775, 120689530.
4) (S)-2,3-Epoxysqualene <=> Lanosterol (R03199, EC 5.4.99.7). Catalysed by lanosterol synthase: 120640014, 120645568.
5) Lanosterol <=> 4,4-Dimethyl-5alpha-cholesta-8,14,24-trien-3beta-ol. Lanosterol + 3 [Reduced NADPH---hemoprotein reductase] + 3 Oxygen <=> 4,4-Dimethyl-5alpha-cholesta-8,14,24-trien-3beta-ol + Formate + 3 [Oxidized NADPH---hemoprotein reductase] + 4 H2O (R05640, EC 1.14.14.154). Catalysed by sterol 14alpha-demethylase: 120644517, 120644719, 120659196, 120662878, 120686895.
6) 4,4-Dimethyl-5alpha-cholesta-8,14,24-trien-3beta-ol <=> 14-Demethyllanosterol. 14-Demethyllanosterol + NADP+ <=> 4,4-Dimethyl-5alpha-cholesta-8,14,24-trien-3beta-ol + NADPH + H+ (R05639, EC 1.3.1.70). Catalysed by Delta14-sterol reductase: 120659991, 120671076.
7) 14-Demethyllanosterol <=> 4alpha-Methylzymosterol-4-carboxylate. 14-Demethyllanosterol + 6 Ferrocytochrome b5 + 3 Oxygen + 6 H+ <=> 4alpha-Methylzymosterol-4-carboxylate + 6 Ferricytochrome b5 + 4 H2O (R07509, EC 1.14.18.9). Catalysed by methylsterol monooxygenase: 120654296.
8) 4alpha-Methylzymosterol-4-carboxylate <=> 3-Keto-4-methylzymosterol. Reaction R07494. No gene is listed for this step.
9) 3-Keto-4-methylzymosterol <=> 4alpha-Methylzymosterol. Reaction R07495. No gene is listed for this step.
10) 4alpha-Methylzymosterol <=> 4alpha-Carboxy-5alpha-cholesta-8,24-dien-3beta-ol. 4alpha-Methylzymosterol + 6 Ferrocytochrome b5 + 3 Oxygen + 6 H+ <=> 4alpha-Carboxy-5alpha-cholesta-8,24-dien-3beta-ol + 6 Ferricytochrome b5 + 4 H2O (R12403, EC 1.14.18.9). Catalysed by methylsterol monooxygenase: 120654296.
11) 4alpha-Carboxy-5alpha-cholesta-8,24-dien-3beta-ol <=> Zymosterone. Reaction R12404. No gene is listed for this step.
12) Zymosterone <=> Zymosterol. Reaction R12405. No gene is listed for this step.
13) Zymosterol <=> Fecosterol. S-Adenosyl-L-methionine + Zymosterol <=> S-Adenosyl-L-homocysteine + Fecosterol (R04427, EC 2.1.1.41). Catalysed by sterol 24-C-methyltransferase: 120639714, 120644214, 120644215, 120644245, 120645629, 120649372, 120659670, 120665784.
14) Fecosterol => Episterol. Reaction R07497. No gene is listed for this step.
15) Episterol <=> 5-Dehydroepisterol. Reaction R07491 (120672692, 120706090), as in step 20 of reaction sequence 1.
16) 5-Dehydroepisterol <=> Ergosta-5,7,22,24(28)-tetraen-3beta-ol. Reaction R07506. No gene is listed for this step.
17) Ergosta-5,7,22,24(28)-tetraen-3beta-ol <=> Ergosterol. Reaction R05641. No gene is listed for this step.
18) Ergosterol => Vitamin D2. Ergosterol + hn <=> Vitamin D2 (R03677). Non-enzymatic.

[Reaction sequence 37 (genes listed for only part of it)]
1) L-Glutamyl-tRNA(Glu) <=> (S)-4-Amino-5-oxopentanoate. Reaction R04109 (120650600, 120687870), as in step 2 of reaction sequence 9.
2) (S)-4-Amino-5-oxopentanoate <=> 5-Aminolevulinate. Reaction R02272 (120665081, 120698284), as in step 3 of reaction sequence 9.
3) 5-Aminolevulinate <=> Porphobilinogen. Reaction R00036 (120668728, 120704415), as in step 4 of reaction sequence 9.
4) Porphobilinogen <=> Hydroxymethylbilane. Reaction R00084 (120654762, 120663874), as in step 5 of reaction sequence 9.
5) Hydroxymethylbilane <=> Uroporphyrinogen III. Reaction R03165 (120642509, 120647061, 120691032), as in step 6 of reaction sequence 9.
6) Uroporphyrinogen III <=> Precorrin 2. 2 S-Adenosyl-L-methionine + Uroporphyrinogen III <=> 2 S-Adenosyl-L-homocysteine + Precorrin 2 (R03194, EC 2.1.1.107). Catalysed by uroporphyrin-III C-methyltransferase: 120675635, 120707523.
7) Precorrin 2 <=> Sirohydrochlorin. Reaction R03947. No gene is listed for this step.
8) Sirohydrochlorin <=> Siroheme. Siroheme + 2 H+ <=> Fe2+ + Sirohydrochlorin (R02864, EC 4.99.1.4). Catalysed by sirohydrochlorin ferrochelatase: 120655497, 120699011.

[Reaction sequence 38 (genes listed for only part of it)]
1) Campesterol <=> 22alpha-Hydroxy-campesterol. Campesterol + Oxygen + [Reduced NADPH---hemoprotein reductase] <=> 22alpha-Hydroxy-campesterol + [Oxidized NADPH---hemoprotein reductase] + H2O (R07445, EC 1.14.14.178). Catalysed by steroid 22S-hydroxylase: 120646755, 120691708; steroid 22S-hydroxylase: 120641205, 120652021, 120683428, 120688207.
2) 22alpha-Hydroxy-campesterol <=> (22S)-22-Hydroxycampest-4-en-3-one. 22alpha-Hydroxy-campesterol + [Reduced NADPH---hemoprotein reductase] + Oxygen <=> (22S)-22-Hydroxycampest-4-en-3-one + [Oxidized NADPH---hemoprotein reductase] + 2 H2O (R07446, EC 1.14.19.79). Catalysed by 3beta,22alpha-dihydroxysteroid 3-dehydrogenase: 120643525, 120663533, 120696674.
3) (22S)-22-Hydroxycampest-4-en-3-one <=> 22alpha-Hydroxy-5alpha-campestan-3-one. (22S)-22-Hydroxycampest-4-en-3-one + NADPH + H+ <=> 22alpha-Hydroxy-5alpha-campestan-3-one + NADP+ (R07447, EC 1.3.1.22). Catalysed by steroid 5-alpha-reductase: 120676074, 120684329, 120708681.
4) 22alpha-Hydroxy-5alpha-campestan-3-one <=> 3-Dehydro-6-deoxoteasterone. Reaction R07791. No gene is listed for this step.
5) 3-Dehydro-6-deoxoteasterone => 6-Deoxotyphasterol. Reaction R07473. No gene is listed for this step.
6) 6-Deoxotyphasterol <=> 6-Deoxocastasterone. 6-Deoxotyphasterol + NADPH + H+ + Oxygen <=> 6-Deoxocastasterone + NADP+ + H2O (R07474, EC 1.14.-.-). Catalysed by typhasterol/6-deoxotyphasterol 2alpha-hydroxylase: 120640001, 120640506, 120642078, 120652282, 120660785, 120660788, 120660789, 120677761, 120677763, 120680058, 120680068, 120680080, 120692314, 120692877, 120711438.
7) 6-Deoxocastasterone <=> 6alpha-Hydroxycastasterone. 6-Deoxocastasterone + Oxygen + [Reduced NADPH---hemoprotein reductase] <=> 6alpha-Hydroxycastasterone + H2O + [Oxidized NADPH---hemoprotein reductase] (R07450, EC 1.14.14.179). Catalysed by brassinosteroid 6-oxygenase: 120650403, 120692586.
8) 6alpha-Hydroxycastasterone <=> Castasterone. 6alpha-Hydroxycastasterone + Oxygen + [Reduced NADPH---hemoprotein reductase] <=> Castasterone + 2 H2O + [Oxidized NADPH---hemoprotein reductase] (R07451, EC 1.14.14.179). Catalysed by brassinosteroid 6-oxygenase: 120650403, 120692586.

[Reaction sequence 39 (genes listed for only part of it)]
1) Ammonia <=> L-Glutamine. ATP + L-Glutamate + Ammonia <=> ADP + Orthophosphate + L-Glutamine (R00253, EC 6.3.1.2). Catalysed by glutamine synthetase: 120641001, 120642051, 120646816, 120650000, 120657160, 120683477, 120690807, 120692336, 120699152.
2) L-Glutamine <=> Carbamoyl phosphate. 2 ATP + L-Glutamine + HCO3- + H2O <=> 2 ADP + Orthophosphate + L-Glutamate + Carbamoyl phosphate (R00575, EC 6.3.5.5). Catalysed by carbamoyl-phosphate synthase large subunit: 120676624, 120709600; carbamoyl-phosphate synthase small subunit: 120649728, 120656973.
3) Carbamoyl phosphate <=> L-Citrulline. Carbamoyl phosphate + L-Ornithine <=> Orthophosphate + L-Citrulline (R01398, EC 2.1.3.3). Catalysed by ornithine carbamoyltransferase: 120649495, 120656948.
4) L-Citrulline <=> N-(L-Arginino)succinate. ATP + L-Citrulline + L-Aspartate <=> AMP + Diphosphate + N-(L-Arginino)succinate (R01954, EC 6.3.4.5). Catalysed by argininosuccinate synthase: 120663808, 120697002.
5) N-(L-Arginino)succinate <=> L-Arginine. N-(L-Arginino)succinate <=> Fumarate + L-Arginine (R01086, EC 4.3.2.1). Catalysed by argininosuccinate lyase: 120652632, 120692008.
6) L-Arginine <=> CO2 + Ammonia. Reaction R13308. No gene is listed for this step.

[Reaction sequence 40 (genes listed for only part of it)]
1) L-Valine <=> 3-Methyl-2-oxobutanoic acid. Reaction R01214 (120641412, 120646774, 120647627, 120651185, 120651771, 120680697, 120688481, 120689765, 120690563, 120693904), as in step 5 of reaction sequence 7.
2) 3-Methyl-2-oxobutanoic acid <=> 2-Dehydropantoate. 5,10-Methylenetetrahydrofolate + 3-Methyl-2-oxobutanoic acid + H2O <=> Tetrahydrofolate + 2-Dehydropantoate (R01226, EC 2.1.2.11). Catalysed by 3-methyl-2-oxobutanoate hydroxymethyltransferase: 120672810, 120705533.
3) 2-Dehydropantoate <=> (R)-Pantoate. Reaction R02472. No gene is listed for this step.
4) New starting compound: L-Aspartate <=> beta-Alanine. L-Aspartate <=> beta-Alanine + CO2 (R00489, EC 4.1.1.15). Catalysed by glutamate decarboxylase: 120641146, 120641151, 120646727, 120649947, 120678586, 120682613, 120690436, 120692255, 120712589.
5) (R)-Pantoate + beta-Alanine <=> Pantothenate. ATP + (R)-Pantoate + beta-Alanine <=> AMP + Diphosphate + Pantothenate (R02473, EC 6.3.2.1). Catalysed by pantoate--beta-alanine ligase: 120687420.

[Reaction sequence 41 (genes listed for only part of it)]
1) L-Tyrosine <=> N-Hydroxy-L-tyrosine. L-Tyrosine + Oxygen + [Reduced NADPH---hemoprotein reductase] <=> N-Hydroxy-L-tyrosine + [Oxidized NADPH---hemoprotein reductase] + H2O (R00730, EC 1.14.14.36). Catalysed by tyrosine N-monooxygenase: 120668766, 120669225, 120671567.
2) N-Hydroxy-L-tyrosine <=> N,N-Dihydroxy-L-tyrosine. N-Hydroxy-L-tyrosine + Oxygen + [Reduced NADPH---hemoprotein reductase] <=> N,N-Dihydroxy-L-tyrosine + [Oxidized NADPH---hemoprotein reductase] + H2O (R04460, EC 1.14.14.36). Catalysed by tyrosine N-monooxygenase: 120668766, 120669225, 120671567.
3) N,N-Dihydroxy-L-tyrosine <=> (E)-4-Hydroxyphenylacetaldoxime. N,N-Dihydroxy-L-tyrosine <=> (E)-4-Hydroxyphenylacetaldehyde oxime + CO2 + H2O (R07190, EC 1.14.14.36). Catalysed by tyrosine N-monooxygenase: 120668766, 120669225, 120671567.
4) (E)-4-Hydroxyphenylacetaldoxime <=> (S)-4-Hydroxymandelonitrile. (E)-4-Hydroxyphenylacetaldehyde oxime + [Reduced NADPH---hemoprotein reductase] + Oxygen <=> (S)-4-Hydroxymandelonitrile + [Oxidized NADPH---hemoprotein reductase] + 2 H2O (R05728, EC 1.14.14.37). Catalysed by 4-hydroxyphenylacetaldehyde oxime monooxygenase: 120645955, 120649096, 120654079, 120669347, 120685182, 120703721.
5) (S)-4-Hydroxymandelonitrile <=> Dhurrin. Reaction R04296. No gene is listed for this step.

[Reaction sequence 42 (genes listed for only part of it)]
1) D-Glucose 1-phosphate <=> ADP-glucose. ATP + D-Glucose 1-phosphate <=> Diphosphate + ADP-glucose (R00948, EC 2.7.7.27). Catalysed by glucose-1-phosphate adenylyltransferase: 120649856, 120658022, 120660285, 120664518, 120674848, 120675668, 120678548, 120687922, 120695089, 120697737, 120710688, 120712119.
2) ADP-glucose <=> Amylose. ADP-glucose + Amylose <=> ADP + Amylose (R02421, EC 2.4.1.21, 2.4.1.242). Catalysed by starch synthase: 120641598, 120641840, 120650966, 120657230, 120664824, 120669581, 120669974, 120677806, 120677810, 120683045, 120687948, 120700669, 120702695, 120703074, 120703389, 120711643, 120711646; granule-bound starch synthase: 120658133, 120669339, 120671175, 120702498.
3) Amylose <=> Starch (R02110, EC 2.4.1.18). Catalysed by 1,4-alpha-glucan branching enzyme: 120640891, 120655919, 120668891, 120669901, 120681990, 120703427, 120703462, 120704542.
4) Starch <=> Maltodextrin. Starch + n H2O <=> (n+1) Maltodextrin (R11261, EC 3.2.1.68). Catalysed by isoamylase: 120660960, 120665591, 120679184, 120681820, 120698806.
5) Maltodextrin <=> 1-alpha-D-[(1->4)-alpha-D-Glucosyl](n-1)-alpha-D-glucopyranoside. Reaction R01824. No gene is listed for this step.
6) 1-alpha-D-[(1->4)-alpha-D-Glucosyl](n-1)-alpha-D-glucopyranoside <=> alpha,alpha-Trehalose. Reaction R11256. No gene is listed for this step.

[Reaction sequence 43]
1) Chorismate <=> Prephenate. Reaction R01715 (120654848, 120673343, 120679941, 120708151), as in step 1 of reaction sequence 32.
2) Prephenate <=> Phenylpyruvate. Prephenate <=> Phenylpyruvate + H2O + CO2 (R01373, EC 4.2.1.51, 4.2.1.91). Catalysed by arogenate/prephenate dehydratase: 120640883, 120651902, 120652747, 120659990, 120661484, 120662267, 120663593, 120671086, 120683024, 120687205, 120691076, 120695503.
3) Phenylpyruvate <=> L-Phenylalanine. L-Phenylalanine + 2-Oxoglutarate <=> Phenylpyruvate + L-Glutamate (R00694, EC 2.6.1.1, 2.6.1.5, 2.6.1.9). Catalysed by aspartate aminotransferase, chloroplastic: 120645105, 120657491; tyrosine aminotransferase: 120644669, 120644672, 120645152, 120651530, 120666035, 120683289, 120685027, 120686869, 120690745, 120699231, 120699299; histidinol-phosphate aminotransferase: 120649817, 120656981; aspartate aminotransferase, cytoplasmic: 120672328, 120708120; aspartate aminotransferase, mitochondrial: 120655211, 120695260; bifunctional aspartate aminotransferase and glutamate/aspartate-prephenate aminotransferase: 120665372, 120698586.

[Reaction sequence 44]
1) p-Coumaroyl-CoA <=> Isoliquiritigenin. p-Coumaroyl-CoA + 3 Malonyl-CoA + NADPH + H+ <=> Isoliquiritigenin + 4 CoA + 3 CO2 + NADP+ + H2O (R06568, EC 2.3.1.170). Catalysed by chalcone synthase: 120644569, 120682828, 120685353.
2) Isoliquiritigenin <=> Liquiritigenin (R06556, EC 5.5.1.6). Catalysed by chalcone isomerase: 120643426, 120649286, 120667550, 120692809, 120696543.

[Further reactions]
Isopentenyl phosphate <=> Isopentenyl diphosphate. ATP + Isopentenyl phosphate <=> ADP + Isopentenyl diphosphate (R10093, EC 2.7.4.26). Catalysed by isopentenyl phosphate kinase: 120672214, 120708153.
(+)-Pinoresinol <=> Lariciresinol. Lariciresinol + NADP+ <=> (+)-Pinoresinol + NADPH + H+ (R10225, EC 1.23.1.1). Catalysed by pinoresinol/lariciresinol reductase: 120665987, 120665988, 120667037, 120699226, 120699228, 120699229.
Lariciresinol <=> Secoisolariciresinol. Secoisolariciresinol + NADP+ <=> Lariciresinol + NADPH + H+ (R10226, EC 1.23.1.2). Catalysed by pinoresinol/lariciresinol reductase: 120665987, 120665988, 120667037, 120699226, 120699228, 120699229.
4-Hydroxybenzoate + all-trans-Polyprenyl diphosphate <=> 4-Hydroxy-3-polyprenylbenzoate. all-trans-Polyprenyl diphosphate + 4-Hydroxybenzoate <=> 4-Hydroxy-3-polyprenylbenzoate + Diphosphate (R05000, EC 2.5.1.39). Catalysed by 4-hydroxybenzoate polyprenyltransferase: 120650716, 120669178, 120671504, 120703269.
2-Methoxy-6-all-trans-polyprenyl-1,4-benzoquinol <=> 5-Methoxy-2-methyl-3-(all-trans-polyprenyl)benzene-1,4-diol. S-Adenosyl-L-methionine + 2-Methoxy-6-all-trans-polyprenyl-1,4-benzoquinol <=> S-Adenosyl-L-homocysteine + 5-Methoxy-2-methyl-3-(all-trans-polyprenyl)benzene-1,4-diol (R09737, EC 2.1.1.201). Catalysed by 2-methoxy-6-polyprenyl-1,4-benzoquinol methylase: 120643587, 120685660.
3,4-Dihydroxy-L-phenylalanine <=> 4,5-seco-Dopa. 3,4-Dihydroxy-L-phenylalanine + Oxygen <=> 4,5-seco-Dopa (R08836, EC 1.13.11.-). Catalysed by 4,5-DOPA dioxygenase extradiol: 120676658, 120708861.
Indoleglycerol phosphate <=> Indole. Indoleglycerol phosphate <=> Indole + D-Glyceraldehyde 3-phosphate (R02340, EC 4.1.2.8, 4.2.1.20). Catalysed by tryptophan synthase alpha chain: 120649459, 120659523, 120664060, 120687615, 120688590, 120688592, 120694217, 120701887; tryptophan synthase beta chain: 120677652, 120711334; tryptophan synthase beta chain: 120671198, 120703976; indole-3-glycerol-phosphate lyase: 120649457, 120649458, 120687605, 120694218, 120694220, 120703101, 120703103, 120703106, 120703107, 120703108, 120703119, 120703120.
DIBOA <=> DIBOA-glucoside. UDP-glucose + DIBOA <=> UDP + DIBOA-glucoside (R07426, EC 2.4.1.202). Catalysed by UDP-glucosyltransferase BX8/BX9: 120644461, 120644612, 120649240, 120684540, 120684928, 120691830, 120696099.
DIBOA-glucoside <=> TRIBOA-glucoside. DIBOA-glucoside + 2-Oxoglutarate + Oxygen <=> TRIBOA-glucoside + Succinate + CO2 (R08972, EC 1.14.11.59). Catalysed by 2,4-dihydroxy-1,4-benzoxazin-3-one-glucoside dioxygenase: 120669653.
Canthaxanthin <=> Phoenicoxanthin. Canthaxanthin + 2 Reduced ferredoxin + H+ + Oxygen <=> Phoenicoxanthin + 2 Oxidized ferredoxin + H2O (R07568, EC 1.14.15.24). Catalysed by beta-carotene 3-hydroxylase: 120641532, 120647483, 120683322, 120690205.
Phoenicoxanthin <=> Astaxanthin. Phoenicoxanthin + 2 Reduced ferredoxin + H+ + Oxygen <=> Astaxanthin + 2 Oxidized ferredoxin + H2O (R07572, EC 1.14.15.24). Catalysed by beta-carotene 3-hydroxylase: 120641532, 120647483, 120683322, 120690205.
L-Arogenate <=> L-Phenylalanine. L-Arogenate <=> L-Phenylalanine + H2O + CO2 (R00691, EC 4.2.1.51, 4.2.1.91). Catalysed by arogenate/prephenate dehydratase: 120640883, 120651902, 120652747, 120659990, 120661484, 120662267, 120663593, 120671086, 120683024, 120687205, 120691076, 120695503.
L-Glutamate + L-Cysteine => gamma-L-Glutamyl-L-cysteine. ATP + L-Glutamate + L-Cysteine <=> ADP + Orthophosphate + gamma-L-Glutamyl-L-cysteine (R00894, EC 6.3.2.2). Catalysed by glutamate---cysteine ligase: 120664147, 120674587, 120697344, 120710535.
beta-Sitosterol <=> Stigmasterol. beta-Sitosterol + NADPH + H+ + Oxygen <=> Stigmasterol + NADP+ + 2 H2O (R07489, EC 1.14.19.41). Catalysed by sterol 22-desaturase: 120676345, 120705614.
24-Methylenecholesterol <=> 24-epi-Campesterol. 24-Methylenecholesterol + NADPH + H+ <=> 24-epi-Campesterol + NADP+ (R11096, EC 1.3.1.-). Catalysed by Delta24-sterol reductase: 120650728, 120650753, 120657707, 120657708, 120668926, 120704572.
24-epi-Campesterol <=> Brassicasterol. 24-epi-Campesterol + NADPH + H+ + Oxygen <=> Brassicasterol + NADP+ + 2 H2O (R11097, EC 1.14.19.41). Catalysed by sterol 22-desaturase: 120676345, 120705614.
Campest-4-en-3-one <=> 5alpha-Campestan-3-one. Campest-4-en-3-one + NADPH + H+ <=> 5alpha-Campestan-3-one + NADP+ (R07429, EC 1.3.1.22). Catalysed by steroid 5-alpha-reductase: 120676074, 120684329, 120708681.
Campestanol <=> 6-Deoxocathasterone. Campestanol + Oxygen + [Reduced NADPH---hemoprotein reductase] <=> 6-Deoxocathasterone + [Oxidized NADPH---hemoprotein reductase] + H2O (R07454, EC 1.14.14.178). Catalysed by steroid 22S-hydroxylase: 120646755, 120691708; steroid 22S-hydroxylase: 120641205, 120652021, 120683428, 120688207.
6-Deoxoteasterone <=> 3-Dehydro-6-deoxoteasterone (R07449, EC 1.14.-.-). Catalysed by steroid 3-oxidase: 120673797, 120697673, 120705703.
6-Deoxoteasterone <=> 3-Dehydro-6-deoxoteasterone. 6-Deoxoteasterone + [Reduced NADPH---hemoprotein reductase] + Oxygen <=> 3-Dehydro-6-deoxoteasterone + [Oxidized NADPH---hemoprotein reductase] + 2 H2O (R12965, EC 1.14.19.79). Catalysed by 3beta,22alpha-dihydroxysteroid 3-dehydrogenase: 120643525, 120663533, 120696674.
6-Oxocampestanol <=> Cathasterone. 6-Oxocampestanol + Oxygen + NADPH <=> Cathasterone + NADP+ + H2O (R07430, EC 1.14.13.-). Catalysed by steroid 22S-hydroxylase: 120646755, 120691708.
Teasterone <=> 3-Dehydroteasterone (R07444, EC 1.14.-.-). Catalysed by steroid 3-oxidase: 120673797, 120697673, 120705703.
Typhasterol <=> Castasterone. Typhasterol + NADPH + H+ + Oxygen <=> Castasterone + NADP+ + H2O (R07470, EC 1.14.-.-). Catalysed by typhasterol/6-deoxotyphasterol 2alpha-hydroxylase: 120640001, 120640506, 120642078, 120652282, 120660785, 120660788, 120660789, 120677761, 120677763, 120680058, 120680068, 120680080, 120692314, 120692877, 120711438.
trans,trans-Farnesyl diphosphate <=> ditrans,polycis-Polyprenyl diphosphate. trans,trans-Farnesyl diphosphate + n Isopentenyl diphosphate <=> ditrans,polycis-Polyprenyl diphosphate + n Diphosphate (R05556, EC 2.5.1.87). Catalysed by ditrans,polycis-polyprenyl diphosphate synthase: 120649195, 120654984, 120662477, 120667050, 120667337, 120670015, 120676055, 120691520, 120700682, 120702732, 120708721.
trans,trans-Farnesyl diphosphate <=> beta-Farnesene. trans,trans-Farnesyl diphosphate <=> beta-Farnesene + Diphosphate (R08695, EC 4.2.3.47). Catalysed by acyclic sesquiterpene synthase: 120640652, 120683675.
trans,trans-Farnesyl diphosphate <=> S-Farnesyl protein. trans,trans-Farnesyl diphosphate + Protein-cysteine <=> S-Farnesyl protein + Diphosphate (R09844, EC 2.5.1.58). Catalysed by protein farnesyltransferase subunit beta: 120672284, 120675169, 120707968; protein farnesyltransferase/geranylgeranyltransferase type-1 subunit alpha: 120661224, 120683837.
S-Farnesyl protein <=> Protein C-terminal S-farnesyl-L-cysteine. S-Farnesyl protein + H2O <=> Protein C-terminal S-farnesyl-L-cysteine + Peptide (R09845, EC 3.4.24.84). Catalysed by STE24 endopeptidase: 120656808, 120712584; intramembrane prenyl-peptidase: 120665765, 120699005.
Protein C-terminal S-farnesyl-L-cysteine <=> Protein C-terminal S-farnesyl-L-cysteine methyl ester. S-Adenosyl-L-methionine + Protein C-terminal S-farnesyl-L-cysteine <=> S-Adenosyl-L-homocysteine + Protein C-terminal S-farnesyl-L-cysteine methyl ester (R04496, EC 2.1.1.100). Catalysed by protein-S-isoprenylcysteine O-methyltransferase: 120641677, 120682740.
Farnesylcysteine <=> 2-trans,6-trans-Farnesal. Farnesylcysteine + Oxygen + H2O <=> 2-trans,6-trans-Farnesal + L-Cysteine + Hydrogen peroxide (R09562, EC 1.8.3.5, 1.8.3.6). Catalysed by prenylcysteine oxidase / farnesylcysteine lyase: 120642230, 120683689.
Protein C-terminal S-farnesyl-L-cysteine <=> Protein C-terminal S-farnesyl-L-cysteine methyl ester. Protein C-terminal S-farnesyl-L-cysteine + Methanol <=> Protein C-terminal S-farnesyl-L-cysteine methyl ester + H2O (R09846, EC 3.1.1.-). Catalysed by prenylcysteine alpha-carboxyl methylesterase: 120664543, 120668747, 120673705, 120697754, 120704435, 120709960.
Lanosterol <=> 4,4-Dimethyl-5alpha-cholesta-8,14,24-trien-3beta-ol. Lanosterol + 6 Reduced ferredoxin + 6 H+ + 3 Oxygen <=> 4,4-Dimethyl-5alpha-cholesta-8,14,24-trien-3beta-ol + Formate + 6 Oxidized ferredoxin + 4 H2O (R12323, EC 1.14.15.36). Catalysed by sterol 14alpha-demethylase: 120644517, 120644719, 120659196, 120662878, 120686895.
Zymosterol <=> 5alpha-Cholest-8-en-3beta-ol. Zymosterol + NADPH + H+ <=> 5alpha-Cholest-8-en-3beta-ol + NADP+ (R07498, EC 1.3.1.72). Catalysed by Delta24-sterol reductase: 120650728, 120650753, 120657707, 120657708, 120668926, 120704572.
Acyl-carrier protein + Malonyl-CoA <=> Malonyl-[acyl-carrier protein]. Malonyl-CoA + Acyl-carrier protein <=> CoA + Malonyl-[acyl-carrier protein] (R01626, EC 2.3.1.39). Catalysed by [acyl-carrier-protein] S-malonyltransferase: 120652687, 120691442.
Acetyl-CoA + Oxaloacetate <=> Citrate. ATP + Citrate + CoA <=> ADP + Orthophosphate + Acetyl-CoA + Oxaloacetate (R00352, EC 2.3.3.8). Catalysed by ATP citrate (pro-S)-lyase: 120645279, 120673730, 120685865, 120699818, 120706666.
Acetyl-CoA <=> Malonyl-CoA. ATP + Acetyl-CoA + HCO3- <=> ADP + Orthophosphate + Malonyl-CoA (R00742, EC 6.4.1.2). Catalysed by acetyl-CoA carboxylase / biotin carboxylase 1: 120639673, 120651241, 120680702, 120688387.
Acetaldehyde <=> Acetate. Acetaldehyde + NAD+ + H2O <=> Acetate + NADH + H+ (R00710, EC 1.2.1.3). Catalysed by aldehyde dehydrogenase (NAD+): 120640655, 120641383, 120643849, 120656625, 120657119, 120669652, 120682871, 120685688, 120696860, 120703420, 120710971; aldehyde dehydrogenase family 7 member A1: 120660777, 120679927.
Acetate <=> Acetyl-CoA. ATP + Acetate + CoA <=> AMP + Diphosphate + Acetyl-CoA (R00235, EC 6.2.1.1). Catalysed by acetyl-CoA synthetase: 120640867, 120655903, 120681824, 120703305; acetate/butyrate---CoA ligase: 120652634, 120652635, 120691028.
Propanoyl-CoA + Acetyl-CoA <=> 2-Methylacetoacetyl-CoA. Propanoyl-CoA + Acetyl-CoA <=> CoA + 2-Methylacetoacetyl-CoA (R00927, EC 2.3.1.16). Catalysed by acetyl-CoA acyltransferase 1: 120646600, 120650871, 120657619, 120691124.
cis-beta-D-Glucosyl-2-hydroxycinnamate <=> cis-2-Hydroxycinnamate. cis-beta-D-Glucosyl-2-hydroxycinnamate + H2O <=> cis-2-Hydroxycinnamate + D-Glucose (R04998, EC 3.2.1.21). Catalysed by beta-glucosidase: 120641225, 120641226, 120641227, 120641228, 120643691, 120643696, 120646882, 120646884, 120649759, 120661207, 120661208, 120662731, 120663346, 120665721, 120667753, 120668407, 120668491, 120670390, 120674574, 120675838, 120676844, 120680524, 120681143, 120681834, 120683152, 120683162, 120683169, 120683373, 120683397, 120683648, 120683656, 120683711, 120683736, 120685483, 120690099, 120690661, 120695469, 120698934, 120698937, 120698943, 120699421, 120703262, 120704254, 120706387, 120710368, 120712111; beta-glucosidase: 120649759, 120690099, 120649761, 120649762, 120654561, 120665307, 120665820, 120673608, 120690100, 120690101, 120698506, 120699083, 120712852, 120712978, 120713057; beta-glucosidase: 120642425, 120642426, 120642428, 120642550, 120650064, 120650065, 120662051, 120666067, 120681210, 120681827, 120682138, 120682991, 120689807, 120694715, 120701496.
trans-Cinnamate <=> Cinnamoyl-CoA. ATP + trans-Cinnamate + CoA <=> AMP + Diphosphate + Cinnamoyl-CoA (R02255, EC 6.2.1.12). Catalysed by 4-coumarate--CoA ligase: 120639337, 120640568, 120642947, 120644088, 120644113, 120647275, 120647782, 120648265, 120650515, 120650517, 120656896, 120669170, 120671457, 120676931, 120678546, 120678686, 120679861, 120680722, 120685854, 120687300, 120688820, 120691323, 120692023, 120704927, 120710391, 120711918, 120712123, 120712515.
Cinnamoyl-CoA <=> p-Coumaroyl-CoA. Cinnamoyl-CoA + [Reduced NADPH---hemoprotein reductase] + Oxygen <=> p-Coumaroyl-CoA + [Oxidized NADPH---hemoprotein reductase] + H2O (R08815, EC 1.14.14.91). Catalysed by trans-cinnamate 4-monooxygenase: 120655693, 120665912, 120676246, 120699130, 120701233, 120708487.
p-Coumaroyl-CoA <=> p-Coumaroyl quinic acid. p-Coumaroyl-CoA + Quinate <=> CoA + p-Coumaroyl quinic acid (R07432, EC 2.3.1.133). Catalysed by shikimate O-hydroxycinnamoyltransferase: 120644831, 120657469, 120660696, 120662511, 120663758, 120668417, 120679454, 120695161, 120695676, 120695678, 120696885, 120702845, 120706271, 120709645, 120711518, 120712486.
p-Coumaroyl quinic acid <=> Chlorogenate. p-Coumaroyl quinic acid + [Reduced NADPH---hemoprotein reductase] + Oxygen <=> Chlorogenate + [Oxidized NADPH---hemoprotein reductase] + H2O (R04342, EC 1.14.14.96). Catalysed by 5-O-(4-coumaroyl)-D-quinate 3'-monooxygenase: 120665065, 120673263, 120698273.
Caffeoyl-CoA <=> Chlorogenate. Caffeoyl-CoA + Quinate <=> CoA + Chlorogenate (R01945, EC 2.3.1.133). Catalysed by shikimate O-hydroxycinnamoyltransferase: 120644831, 120657469, 120660696, 120662511, 120663758, 120668417, 120679454, 120695161, 120695676, 120695678, 120696885, 120702845, 120706271, 120709645, 120711518, 120712486.
Caffeoyl-CoA <=> Eriodictyol chalcone. Caffeoyl-CoA + 3 Malonyl-CoA <=> Eriodictyol chalcone + 4 CoA + 3 CO2 (R07988, EC 2.3.1.74). Catalysed by chalcone synthase: 120644569, 120682828, 120685353.
p-Coumaroyl-CoA <=> Bisdemethoxycurcumin. 2 p-Coumaroyl-CoA + Malonyl-CoA + H2O <=> 3 CoA + Bisdemethoxycurcumin + 2 CO2 (R10233, EC 2.3.1.211). Catalysed by bisdemethoxycurcumin synthase: 120644542, 120646300, 120646301, 120656230, 120658676, 120658938, 120658940, 120658942, 120659286, 120660974, 120660982, 120660990, 120660997, 120661012, 120661029, 120661045, 120662830, 120664885, 120664897, 120664907, 120684423, 120684465, 120685007, 120685923, 120686400, 120686430, 120686727, 120695494, 120695495, 120696168, 120696169, 120696170, 120696171, 120696172.
Very-long-chain acyl-CoA + Malonyl-CoA <=> Very-long-chain 3-oxoacyl-CoA. Very-long-chain acyl-CoA + Malonyl-CoA <=> Very-long-chain 3-oxoacyl-CoA + CO2 + CoA (R10825, EC 2.3.1.199). Catalysed by 3-ketoacyl-CoA synthase: 120639845, 120639952, 120639959, 120639961, 120640851, 120644779, 120646042, 120646673, 120646830, 120647103, 120647219, 120650805, 120651047, 120651331, 120652193, 120652194, 120653998, 120655049, 120657141, 120657578, 120660456, 120661285, 120661286, 120664558, 120664602, 120668553, 120668644, 120669927, 120670571, 120671066, 120671573, 120676417, 120677424, 120681098, 120684526, 120684654, 120685636, 120686062, 120686461, 120687665, 120690912, 120691140, 120691235, 120691833, 120692281, 120693140, 120693551, 120697766, 120697802, 120703828, 120704661, 120704664, 120704665, 120704668, 120707081, 120707082, 120707095, 120709836.
Malonyl-CoA <=> Dodecanoyl-[acyl-carrier protein]. Malonyl-CoA + Acetyl-CoA <=> Dodecanoyl-[acyl-carrier protein] (R11671). Catalysed by 3-oxoacyl-[acyl-carrier protein] reductase: 120640680, 120644839, 120650887, 120650888, 120655792, 120657467, 120660167, 120662835, 120663042, 120682615, 120689215, 120689655, 120689656, 120689657, 120702770, 120706272; enoyl-[acyl-carrier protein] reductase I: 120660159, 120673796, 120679230, 120712057; [acyl-carrier-protein] S-malonyltransferase: 120652687, 120691442.
4-Hydroxybenzoate + all-trans-Nonaprenyl diphosphate <=> 3-Nonaprenyl-4-hydroxybenzoate. all-trans-Nonaprenyl diphosphate + 4-Hydroxybenzoate <=> Diphosphate + 3-Nonaprenyl-4-hydroxybenzoate (R07273, EC 2.5.1.39). Catalysed by 4-hydroxybenzoate polyprenyltransferase: 120650716, 120669178, 120671504, 120703269.
(9Z,12Z,15Z)-Octadecatrienoic acid <=> 9(S)-HPOT. (9Z,12Z,15Z)-Octadecatrienoic acid + Oxygen <=> 9(S)-HPOT (R07864, EC 1.13.11.12). Catalysed by lipoxygenase: 120640728, 120641145, 120647117, 120648869, 120654961, 120666195, 120679282, 120682362, 120689760, 120698837, 120699265, 120712798.
9(S)-HPOT <=> 9,10-EOT. 9(S)-HPOT <=> 9,10-EOT + H2O (R07865, EC 4.2.1.92). Catalysed by hydroperoxide dehydratase: 120646795, 120649646, 120689341, 120689977.
9(S)-HPOT <=> 3,6-Nonadienal + 9-Oxononanoic acid. 9(S)-HPOT <=> 9-Oxononanoic acid + 3,6-Nonadienal (R07868). Catalysed by hydroperoxide lyase: 120654396, 120693002.
(9Z,12Z,15Z)-Octadecatrienoic acid <=> 2(R)-HPOT. (9Z,12Z,15Z)-Octadecatrienoic acid + Oxygen <=> 2(R)-HPOT (R12775, EC 1.13.11.92). Catalysed by fatty acid alpha-dioxygenase: 120643818, 120685624.
13(S)-HPOT <=> 3-Hexenal + 12-Oxo-9(Z)-dodecenoic acid. 13(S)-HPOT <=> 12-Oxo-9(Z)-dodecenoic acid + 3-Hexenal (R07870). Catalysed by hydroperoxide lyase: 120654396, 120693002.
3-Hexenal <=> 3-Hexenol. 3-Hexenal + NADH + H+ <=> 3-Hexenol + NAD+ (R10783, EC 1.1.1.1). Catalysed by alcohol dehydrogenase class-P: 120644182, 120644183, 120685905, 120686285.
Mandelonitrile <=> Hydrogen cyanide. Mandelonitrile <=> Hydrogen cyanide + Benzaldehyde (R01767, EC 4.1.2.10). Catalysed by (R)-mandelonitrile lyase: 120671531, 120704924.

Name of this pathway: Biosynthesis of secondary metabolites - Panicum virgatum (switchgrass)
KEGG pathway pvir01110
